One subsystem of ViNE (diCenzo-GC/ViNE_Reconstruction), a genome-scale metabolic model of an organism or community that the file does not name: 12 reactions and 6 genes.

reaction | equation | compartment | EC | gene rule | PMID
inositol 4-methyltransferase | Leave_MYO-INOSITOL[C] + Leave_S-ADENOSYLMETHIONINE[C] → Leave_PROTON[C] + Leave_ADENOSYL-HOMO-CYS[C] + Leave_4-METHYL-MYO-INOSITOL[C] | C | - | Leave_MtrunA17Chr4g0021981 | -
RXN-12208 | Leave_4-METHYL-MYO-INOSITOL[C] → Leave_CPD-8046[C] | C | - | - | -
inositol 4-methyltransferase | Root_MYO-INOSITOL[C] + Root_S-ADENOSYLMETHIONINE[C] → Root_PROTON[C] + Root_ADENOSYL-HOMO-CYS[C] + Root_4-METHYL-MYO-INOSITOL[C] | C | - | Root_MtrunA17Chr4g0021981 | -
RXN-12208 | Root_4-METHYL-MYO-INOSITOL[C] → Root_CPD-8046[C] | C | - | - | -
inositol 4-methyltransferase | NoduleI_S-ADENOSYLMETHIONINE[C] + NoduleI_MYO-INOSITOL[C] → NoduleI_PROTON[C] + NoduleI_ADENOSYL-HOMO-CYS[C] + NoduleI_4-METHYL-MYO-INOSITOL[C] | C | - | NoduleI_MtrunA17Chr4g0021981 | -
RXN-12208 | NoduleI_4-METHYL-MYO-INOSITOL[C] → NoduleI_CPD-8046[C] | C | - | - | -
inositol 4-methyltransferase | NoduleIId_S-ADENOSYLMETHIONINE[C] + NoduleIId_MYO-INOSITOL[C] → NoduleIId_PROTON[C] + NoduleIId_ADENOSYL-HOMO-CYS[C] + NoduleIId_4-METHYL-MYO-INOSITOL[C] | C | - | NoduleIId_MtrunA17Chr4g0021981 | -
RXN-12208 | NoduleIId_4-METHYL-MYO-INOSITOL[C] → NoduleIId_CPD-8046[C] | C | - | - | -
inositol 4-methyltransferase | NoduleIIp_S-ADENOSYLMETHIONINE[C] + NoduleIIp_MYO-INOSITOL[C] → NoduleIIp_PROTON[C] + NoduleIIp_ADENOSYL-HOMO-CYS[C] + NoduleIIp_4-METHYL-MYO-INOSITOL[C] | C | - | NoduleIIp_MtrunA17Chr4g0021981 | -
RXN-12208 | NoduleIIp_4-METHYL-MYO-INOSITOL[C] → NoduleIIp_CPD-8046[C] | C | - | - | -
inositol 4-methyltransferase | NoduleIZ_S-ADENOSYLMETHIONINE[C] + NoduleIZ_MYO-INOSITOL[C] → NoduleIZ_PROTON[C] + NoduleIZ_ADENOSYL-HOMO-CYS[C] + NoduleIZ_4-METHYL-MYO-INOSITOL[C] | C | - | NoduleIZ_MtrunA17Chr4g0021981 | -
RXN-12208 | NoduleIZ_4-METHYL-MYO-INOSITOL[C] → NoduleIZ_CPD-8046[C] | C | - | - | -

Genes: Leave_MtrunA17Chr4g0021981, Root_MtrunA17Chr4g0021981, NoduleI_MtrunA17Chr4g0021981, NoduleIId_MtrunA17Chr4g0021981, NoduleIIp_MtrunA17Chr4g0021981, NoduleIZ_MtrunA17Chr4g0021981

Subsystem: pinitol biosynthesis I